One subsystem of Results_151015_negative_control_0.25_iMM904_NADcorrected_1127_FTHFLm (tlawrence3/Tasmanian-Devil), a genome-scale metabolic model of Saccharomyces cerevisiae S288C: 92 reactions and 52 genes.
The model file names no subsystems; reactions are grouped by the subsystem or pathway that their identifiers have in BiGG, VMH, KEGG or MetaCyc, so a group may be only a fragment of its pathway.

- 2_Hydroxybutyrate [extracellular space] + H [extracellular space] <=> 2_Hydroxybutyrate [cytosol] + H [cytosol]. 2 hydroxybutyrate cotransport with proton, no gene assigned.
- 2 methylbutyl acetate [cytosol] => 2 methylbutyl acetate [extracellular space]. 2 methylbutyl transport  extracellular, no gene assigned.
- 2_methylbutyraldehyde [cytosol] <=> 2_methylbutyraldehyde [extracellular space]. 2 Methylbutanal transport  extracellular, no gene assigned.
- 2 methyl 1 butanol [cytosol] <=> 2 methyl 1 butanol [extracellular space]. 2 methyl 1 butanol transport  extracellular, no gene assigned.
- 2_methylpropanal [cytosol] <=> 2_methylpropanal [extracellular space]. 2 methylpropanal transport  extracellular, no gene assigned.
- 2_phenylethanol [extracellular space] <=> 2_phenylethanol [cytosol]. 2 phenylethanol reversible transport, no gene assigned.
- 3 Carboxy 3 hydroxy 4 methylpentanoate [cytosol] <=> 3 Carboxy 3 hydroxy 4 methylpentanoate [extracellular space]. 2 Isopropylmalate transport  diffusion, no gene assigned.
- 3_Methylbutanal [cytosol] <=> 3_Methylbutanal [extracellular space]. 3 methylbutanal transport  extracellular, no gene assigned.
- S 3 Methyl 2 oxopentanoate [extracellular space] <=> S 3 Methyl 2 oxopentanoate [cytosol]. 3mop reversible trasport, no gene assigned.
- L_Arabinitol [extracellular space] <=> L_Arabinitol [cytosol]. L arabinitol transport via passive diffusion, no gene assigned.
- 4_Aminobutanoate [extracellular space] + H [extracellular space] <=> 4_Aminobutanoate [cytosol] + H [cytosol]. 4 aminobutyrate reversible transport in via proton symport, encoded by PUT4 [YOR348C] or UGA4 [YDL210W].
- Acetaldehyde [extracellular space] <=> Acetaldehyde [cytosol]. Acetaldehyde reversible transport, no gene assigned.
- Acetic_ester [cytosol] => Acetic_ester [extracellular space]. Acetic ester transport  extracellular, no gene assigned.
- Adenine [extracellular space] + H [extracellular space] => Adenine [cytosol] + H [cytosol]. Adenine transport in via proton symport, encoded by FCY2 [YER056C] or FCY21 [YER060W] or FCY22 [YER060W-A] or TPN1 [YGL186C].
- L_Alanine [extracellular space] + H [extracellular space] <=> L_Alanine [cytosol] + H [cytosol]. L alanine reversible transport via proton symport, encoded by GAP1 [YKR039W] or DIP5 [YPL265W] or AGP1 [YCL025C] or TAT2 [YOL020W] or PUT4 [YOR348C].
- Allantoate [extracellular space] => Allantoate [cytosol]. Allantoate irreversible uniport, encoded by DAL5 [YJR152W].
- S Adenosyl L methionine [extracellular space] + H [extracellular space] => S Adenosyl L methionine [cytosol] + H [cytosol]. S adenosyl L methionine transport in via proton symport, encoded by SAM3 [YPL274W].
- L_Arabinose [extracellular space] <=> L_Arabinose [cytosol]. L arabinoase extracellular transport, no gene assigned.
- L_Arginine [extracellular space] + H [extracellular space] <=> L_Arginine [cytosol] + H [cytosol]. L arganine reversible transport via proton symport, encoded by GAP1 [YKR039W] or CAN1 [YEL063C] or ALP1 [YNL270C].
- Choline [extracellular space] + H [extracellular space] => Choline [cytosol] + H [cytosol]. Choline transport via proton symport, encoded by HNM1 [YGL077C].
- Citrate [extracellular space] + H [extracellular space] <=> Citrate [cytosol] + H [cytosol]. Citrate reversible transport via symport, no gene assigned.
- CO2 [extracellular space] <=> CO2 [cytosol]. CO2 transporter via diffusion, no gene assigned.
- L_Cysteine [extracellular space] + H [extracellular space] <=> L_Cysteine [cytosol] + H [cytosol]. L cysteine reversible transport via proton symport, encoded by GAP1 [YKR039W] or GNP1 [YDR508C] or BAP2 [YBR068C] or BAP3 [YDR046C] or TAT1 [YBR069C] or TAT2 [YOL020W].
- Deoxyadenosine [extracellular space] + H [extracellular space] => Deoxyadenosine [cytosol] + H [cytosol]. Deoxyadenosine transport in via proton symport, no gene assigned.
- Deoxycytidine [extracellular space] + H [extracellular space] => Deoxycytidine [cytosol] + H [cytosol]. Deoxycytidine transport in via proton symport, no gene assigned.
- Deoxyguanosine [extracellular space] + H [extracellular space] => Deoxyguanosine [cytosol] + H [cytosol]. Deoxyguanosine transport in via proton symport, no gene assigned.
- Deoxyinosine [extracellular space] + H [extracellular space] => Deoxyinosine [cytosol] + H [cytosol]. Deoxyinosine transport in via proton symport, no gene assigned.
- dTTP [extracellular space] <=> dTTP [cytosol]. DTTP reversible uniport, no gene assigned.
- Deoxyuridine [extracellular space] + H [extracellular space] => Deoxyuridine [cytosol] + H [cytosol]. Deoxyuridine transport in via proton symport, no gene assigned.
- Ergosterol [extracellular space] <=> Ergosterol [cytosol]. Ergosterol reversible transport, encoded by PDR11 [YIL013C] or AUS1 [YOR011W].
- Ethanolamine [extracellular space] <=> Ethanolamine [cytosol]. Ethanolamine transport via diffusion  extracellular, no gene assigned.
- Ethanol [extracellular space] <=> Ethanol [cytosol]. Ethanol reversible transport, no gene assigned.
- Formate [extracellular space] <=> Formate [cytosol]. Formate transport via diffusion, no gene assigned.
- D_Fructose [extracellular space] + H [extracellular space] => D_Fructose [cytosol] + H [cytosol]. D fructose transport in via proton symport, encoded by HXT1 [YHR094C] or HXT10 [YFL011W] or HXT11 [YOL156W] or HXT13 [YEL069C] or HXT15 [YDL245C] or HXT16 [YJR158W] or HXT17 [YNR072W] or HXT2 [YMR011W] or HXT3 [YDR345C] or HXT4 [YHR092C] or HXT5 [YHR096C] or HXT6 [YDR343C] or HXT7 [YDR342C] or HXT8 [YJL214W] or HXT9 [YJL219W].
- sn Glycero 3 phosphocholine [extracellular space] <=> sn Glycero 3 phosphocholine [cytosol]. Glycero 3 phosphocholine transport  extracellular to cytosol, encoded by GIT1 [YCR098C].
- D Glucosamine 6 phosphate [extracellular space] <=> D Glucosamine 6 phosphate [cytosol]. D glucosamine 6 phosphate reversible uniport, no gene assigned.
- Glycolaldehyde [extracellular space] <=> Glycolaldehyde [cytosol]. Glycoaldehydye reversible transport, no gene assigned.
- D_Glucose [extracellular space] => D_Glucose [cytosol]. Glucose transport  uniport, encoded by HXT4 [YHR092C] or GAL2 [YLR081W] or HXT11 [YOL156W] or STL1 [YDR536W] or HXT1 [YHR094C] or HXT13 [YEL069C] or HXT15 [YDL245C] or HXT16 [YJR158W] or HXT10 [YFL011W] or HXT17 [YNR072W] or HXT2 [YMR011W] or HXT3 [YDR345C] or HXT5 [YHR096C] or HXT6 [YDR343C] or HXT7 [YDR342C] or HXT8 [YJL214W] or HXT9 [YJL219W].
- L_Glutamine [extracellular space] + H [extracellular space] <=> L_Glutamine [cytosol] + H [cytosol]. L glutamine reversible transport via proton symport, encoded by GAP1 [YKR039W] or AGP1 [YCL025C] or GNP1 [YDR508C] or DIP5 [YPL265W].
- Glyoxylate [cytosol] <=> Glyoxylate [extracellular space]. Glyoxylate transport, no gene assigned.
- Glycerol [cytosol] <=> Glycerol [extracellular space]. Glycerol transport via channel, encoded by FPS1 [YLL043W].
- Glycine [extracellular space] + H [extracellular space] <=> Glycine [cytosol] + H [cytosol]. Glycine reversible transport via proton symport, encoded by GAP1 [YKR039W] or TAT2 [YOL020W] or DIP5 [YPL265W] or PUT4 [YOR348C].
- Guanosine [extracellular space] + H [extracellular space] => Guanosine [cytosol] + H [cytosol]. Guanosine transport in via proton symport, no gene assigned.
- Oxidized_glutathione [extracellular space] => Oxidized_glutathione [cytosol]. Oxidized glutathione irreversible uniport, no gene assigned.
- Guanine [extracellular space] + H [extracellular space] <=> Guanine [cytosol] + H [cytosol]. Guanine reversible transport via proton symport, encoded by FCY2 [YER056C] or FCY21 [YER060W] or FCY22 [YER060W-A] or TPN1 [YGL186C].
- Hexadecanoate n C160 [extracellular space] => Hexadecanoate n C160 [cytosol]. Hexadecanoate  n C160  transport in via uniport, no gene assigned.
- Hexadecenoate n C161 [extracellular space] => Hexadecenoate n C161 [cytosol]. Hexadecenoate  n C161  transport in via uniport, no gene assigned.
- H [extracellular space] + Hypoxanthine [extracellular space] <=> H [cytosol] + Hypoxanthine [cytosol]. Hypoxanthine reversible transport via proton symport, no gene assigned.
- isoamyl_acetate [cytosol] => isoamyl_acetate [extracellular space]. Isoamyl acetate transport  extracellular, no gene assigned.
- Isoamyl_alcohol [cytosol] <=> Isoamyl_alcohol [extracellular space]. Isoamyl alcohol transport  extracellular, no gene assigned.
- isobutyl_acetate [cytosol] => isobutyl_acetate [extracellular space]. Isobutyl acetate transport  extracellular, no gene assigned.
- isobutyl_alcohol [cytosol] <=> isobutyl_alcohol [extracellular space]. Isobutyl alcohol transport  extracellular, no gene assigned.
- Indole 3 ethanol [cytosol] <=> Indole 3 ethanol [extracellular space]. Tryptophol transport  extracellular, no gene assigned.
- Lanosterol [extracellular space] <=> Lanosterol [cytosol]. Lanosterol reversible transport, encoded by AUS1 [YOR011W] or PDR11 [YIL013C].
- H [extracellular space] + L_Lysine [extracellular space] <=> H [cytosol] + L_Lysine [cytosol]. L lysine reversible transport via proton symport, encoded by LYP1 [YNL268W] or GAP1 [YKR039W].
- H [extracellular space] + D_Mannose [extracellular space] => H [cytosol] + D_Mannose [cytosol]. D mannose transport in via proton symport, encoded by HXT1 [YHR094C] or HXT10 [YFL011W] or HXT11 [YOL156W] or HXT13 [YEL069C] or HXT15 [YDL245C] or HXT16 [YJR158W] or HXT17 [YNR072W] or HXT2 [YMR011W] or HXT3 [YDR345C] or HXT4 [YHR092C] or HXT5 [YHR096C] or HXT6 [YDR343C] or HXT7 [YDR342C] or HXT8 [YJL214W] or HXT9 [YJL219W].
- H [extracellular space] + Melibiose [extracellular space] => H [cytosol] + Melibiose [cytosol]. Melibiose transport in via symport, no gene assigned.
- H [extracellular space] + L_Methionine [extracellular space] <=> H [cytosol] + L_Methionine [cytosol]. L methionine reversible transport via proton symport, encoded by GAP1 [YKR039W] or AGP1 [YCL025C] or GNP1 [YDR508C] or BAP2 [YBR068C] or BAP3 [YDR046C] or MUP1 [YGR055W] or MUP3 [YHL036W].
- NADP+ [cytosol] <=> NADP+ [extracellular space]. NADP transporter, no gene assigned.
- N N bisformyl dityrosine [cytosol] => N N bisformyl dityrosine [extracellular space]. N N bisformyl dityrosine transport  extracellular, encoded by DTR1 [YBR180W].
- Ammonium [cytosol] => Ammonium [extracellular space]. Ammonia transport  efflux  cytosol to extracellular, encoded by ATO3 [YDR384C].
- H [extracellular space] + NMN [extracellular space] => H [cytosol] + NMN [cytosol]. Nmntp, no gene assigned.
- O2 [extracellular space] <=> O2 [cytosol]. O2 transport  diffusion, no gene assigned.
- Oxaloacetate [cytosol] <=> Oxaloacetate [extracellular space]. Oxaloacetate transport (EC 5.3.2.2), no gene assigned.
- octadecanoate n C180 [extracellular space] => octadecanoate n C180 [cytosol]. Octadecanoate  n C180  transport in via uniport, no gene assigned.
- octadecenoate n C181 [extracellular space] => octadecenoate n C181 [cytosol]. Octadecenoate  n C181  transport in via uniport, no gene assigned.
- octadecadienoate n C182 [extracellular space] => octadecadienoate n C182 [cytosol]. Octadecynoate  n C182  transport in via uniport, no gene assigned.
- H [extracellular space] + Ornithine [extracellular space] <=> H [cytosol] + Ornithine [cytosol]. Orntithine reversible transport in via proton symport, encoded by GAP1 [YKR039W] or CAN1 [YEL063C].
- Phenylacetaldehyde [cytosol] <=> Phenylacetaldehyde [extracellular space]. Phenylacetaldehyde transport  extracellular, no gene assigned.
- Adenosine 3 5 bisphosphate [extracellular space] <=> Adenosine 3 5 bisphosphate [cytosol]. PAP reversible uniport, no gene assigned.
- Phenethyl_acetate [cytosol] => Phenethyl_acetate [extracellular space]. Phenethyl acetate transport  extracellular, no gene assigned.
- H [extracellular space] + L_Proline [extracellular space] <=> H [cytosol] + L_Proline [cytosol]. L proline reversible transport via proton symport, encoded by GAP1 [YKR039W] or PUT4 [YOR348C].
- H [cytosol] + Putrescine [extracellular space] <=> H [extracellular space] + Putrescine [cytosol]. Putrescine transport in via proton antiport  irreversible, encoded by TPO4 [YOR273C] or TPO1 [YLL028W].
- Pyruvate [cytosol] => Pyruvate [extracellular space]. Pyruvate exchange  diffusion, no gene assigned.
- H [extracellular space] + D_Ribose [extracellular space] => H [cytosol] + D_Ribose [cytosol]. Ribose transport in via proton symporter, no gene assigned.
- D_Sorbitol [extracellular space] <=> D_Sorbitol [cytosol]. D sorbitol transport via passive diffusion, no gene assigned.
- L_Sorbitol [extracellular space] <=> L_Sorbitol [cytosol]. L sorbitol transport via passive diffusion, no gene assigned.
- Sulfite [cytosol] => Sulfite [extracellular space]. Sulfite transport  efflux  cytosol to extracellular, encoded by SSU1 [YPL092W].
- Sulfate [extracellular space] => Sulfate [cytosol]. Sulfate irreversible uniport, encoded by SUL1 [YBR294W] or SUL2 [YLR092W] or VSB1 [YGR125W].
- H [cytosol] + Spermidine [extracellular space] <=> H [extracellular space] + Spermidine [cytosol]. Spermidine transport in via proton antiport, encoded by TPO4 [YOR273C] or TPO1 [YLL028W].
- L_Sorbose [extracellular space] <=> L_Sorbose [cytosol]. L sorbose reversible transport, no gene assigned.
- H [extracellular space] + Succinate [extracellular space] <=> H [cytosol] + Succinate [cytosol]. Succinate transport via proton symport, no gene assigned.
- H [extracellular space] + Thymine [cytosol] <=> H [cytosol] + Thymine [extracellular space]. Thymine reversible transport via proton antiport, no gene assigned.
- H [extracellular space] + Trehalose [extracellular space] => H [cytosol] + Trehalose [cytosol]. Trehalose transport in via proton symporter, no gene assigned.
- tetradecanoate n C140 [extracellular space] <=> tetradecanoate n C140 [cytosol]. Fatty acid transport, no gene assigned.
- 2 H [extracellular space] + Urea [extracellular space] <=> 2 H [cytosol] + Urea [cytosol]. Urea reversible transport via proton symport  2 H, encoded by DUR3 [YHL016C].
- Xanthine [extracellular space] <=> Xanthine [cytosol]. Xanthine reversible transport, no gene assigned.
- H [extracellular space] + Xanthosine [extracellular space] => H [cytosol] + Xanthosine [cytosol]. Xanthosine transport in via proton symport, no gene assigned.
- Xylitol [extracellular space] <=> Xylitol [cytosol]. Xylitol transport via passive diffusion, no gene assigned.
- D_Xylose [extracellular space] <=> D_Xylose [cytosol]. D xylose reversible transport, no gene assigned.
- 2_Oxoglutarate [cytosol] + L_Malate [extracellular space] <=> 2_Oxoglutarate [extracellular space] + L_Malate [cytosol]. Alpha ketoglutaratemalate transporter, no gene assigned.
- 2_Oxoglutarate [extracellular space] + H [extracellular space] <=> 2_Oxoglutarate [cytosol] + H [cytosol]. 2 oxoglutarate reversible transport via symport, no gene assigned.

Subsystem: Transport, extracellular